One subsystem of The Consensus Genome-Scale Metabolic Model of Yeast (hongzhonglu/digital_cell_course), a genome-scale metabolic model of Saccharomyces cerevisiae S288C: 13 reactions and 22 genes.

- fumarate + H2O <-> (S)-malate in the cytoplasm. fumarase, cytoplasmic (EC 4.2.1.2), encoded by FUM1 [YPL262W]. PMID 11585823, 20231875. KEGG R01082; MetaNetX MNXR99705.
- (S)-malate + NAD <-> H+ + NADH + oxaloacetate in the cytoplasm. malate dehydrogenase, cytoplasmic (EC 1.1.1.37), encoded by MDH2 [YOL126C]. PMID 11914276. KEGG R00342; MetaNetX MNXR101439.
- isocitrate + NAD -> 2-oxoglutarate + CO2 + NADH in the mitochondrion. isocitrate dehydrogenase (NAD+) (EC 1.1.1.41), encoded by IDH1 [YNL037C] and IDH2 [YOR136W]. PMID 1644826. KEGG R00709; MetaNetX MNXR100782.
- 2-oxoglutarate + H+ + lipoamide -> CO2 + S(8)-succinyldihydrolipoamide in the mitochondrion. oxoglutarate dehydrogenase (lipoamide) (EC 1.2.4.2, 1.8.1.4, 2.3.1.61), encoded by (KGD2 [YDR148C] and LPD1 [YFL018C] and KGD1 [YIL125W] and KGD4 [YFR049W]) or (KGD2 [YDR148C] and LPD1 [YFL018C] and KGD1 [YIL125W]). PMID 10224250. KEGG R01700; MetaNetX MNXR95657.
- CoA + S(8)-succinyldihydrolipoamide -> dihydrolipoamide + succinyl-CoA in the mitochondrion. oxoglutarate dehydrogenase (dihydrolipoamide S-succinyltransferase) (EC 1.2.4.2, 1.8.1.4, 2.3.1.61), encoded by (KGD2 [YDR148C] and LPD1 [YFL018C] and KGD1 [YIL125W] and KGD4 [YFR049W]) or (KGD2 [YDR148C] and LPD1 [YFL018C] and KGD1 [YIL125W]). PMID 2178788. KEGG R02570; MetaNetX MNXR95656.
- ADP + phosphate + succinyl-CoA -> ATP + CoA + succinate in the mitochondrion. succinate-CoA ligase (ADP-forming) (EC 6.2.1.5), encoded by LSC2 [YGR244C] and LSC1 [YOR142W]. PMID 9874242. KEGG R00405; MetaNetX MNXR104635.
- succinate + ubiquinone-6 <-> fumarate + ubiquinol-6 in the mitochondrion. succinate dehydrogenase (ubiquinone-6) (EC 1.3.5.1), encoded by (SDH4 [YDR178W] and SDH9 [YJL045W] and SDH3 [YKL141W] and SDH2 [YLL041C]) or (SDH4 [YDR178W] and SDH3 [YKL141W] and SDH1 [YKL148C] and SDH2 [YLL041C]) or (SHH4 [YLR164W] and SDH9 [YJL045W] and SDH3 [YKL141W] and SDH2 [YLL041C]). PMID 9929002. MetaNetX MNXR104627.
- fumarate + H2O <-> (S)-malate in the mitochondrion. fumarase (EC 4.2.1.2), encoded by FUM1 [YPL262W]. PMID 9627400. KEGG R01082; MetaNetX MNXR99705.
- (S)-malate + NAD <-> H+ + NADH + oxaloacetate in the mitochondrion. malate dehydrogenase (EC 1.1.1.37), encoded by MDH1 [YKL085W]. PMID 9175438. KEGG R00342; MetaNetX MNXR101439.
- acetyl-CoA + H2O + oxaloacetate -> citrate + CoA + H+ in the mitochondrion. citrate synthase (EC 2.3.3.1), encoded by CIT1 [YNR001C] or CIT3 [YPR001W]. PMID 9140965. KEGG R00351; MetaNetX MNXR96920.
- (S)-malate + NAD <-> H+ + NADH + oxaloacetate in the peroxisome. malate dehydrogenase, peroxisomal (EC 1.1.1.37), encoded by MDH3 [YDL078C]. PMID 9175438. KEGG R00342; MetaNetX MNXR101439.
- acetyl-CoA + H2O + oxaloacetate -> citrate + CoA + H+ in the peroxisome. citrate synthase, peroxisomal (EC 2.3.3.16), encoded by CIT2 [YCR005C]. PMID 10587442. KEGG R00351; MetaNetX MNXR96920.
- isocitrate + NADP(+) -> 2-oxoglutarate + CO2 + NADPH in the mitochondrion. isocitrate dehydrogenase (EC 1.1.1.42), encoded by IDP1 [YDL066W]. PMID 1989987, 8099357. KEGG R00267; MetaNetX MNXR100781.

Genes: CIT1, CIT3, CIT2, FUM1, IDH1, IDH2, MDH1, MDH2, MDH3, KGD2, LPD1, KGD1, KGD4, SDH4, SDH9, SDH3, SDH2, SDH1, SHH4, LSC2, LSC1, IDP1

Subsystem: Citrate cycle (TCA cycle)